GCA_025148125.1 (dienerlab/2026_strain_course): pyrimidine deoxyribonucleosides degradation
Organism: an organism or community that the file does not name
7 reactions and 2 genes.

- Phosphate + Uridine <=> Uracil + Ribose 1-phosphate in the cytosol. Uridine:phosphate alpha-D-ribosyltransferase (EC 2.4.2.3, 2.4.2.2), encoded by CP102267_1_4225.
- Phosphate + Deoxyuridine <=> Uracil + deoxyribose-1-phosphate in the cytosol. deoxyuridine:orthophosphate 2-deoxy-D-ribosyltransferase (EC 2.4.2.3, 2.4.2.2), encoded by CP102267_1_416.
- Phosphate + Deoxyguanosine <=> Guanine + deoxyribose-1-phosphate in the cytosol. Deoxyguanosine:orthophosphate ribosyltransferase (EC 2.4.2.1), encoded by CP102267_1_416.
- Phosphate + Deoxyinosine <=> HYXN + deoxyribose-1-phosphate in the cytosol. Deoxyinosine:orthophosphate ribosyltransferase (EC 2.4.2.1), encoded by CP102267_1_416.
- Phosphate + Cytidine <=> Ribose 1-phosphate + Cytosine in the cytosol. Cytidine:orthophosphate alpha-D-ribosyltransferase (EC 2.4.2.3, 2.4.2.2), encoded by CP102267_1_4225.
- Ribose 1-phosphate + 5-FU <=> Phosphate + 5-Fluorouridine in the cytosol. 5-fluorouridine:phosphate alpha-D-ribosyltransferase (EC 2.4.2.3, 2.4.2.2), encoded by CP102267_1_4225.
- Phosphate + N-D-Ribosylpyrimidine => H+ + Ribose 1-phosphate + Pyrimidine in the cytosol. Pyrimidine-nucleoside:orthophosphate alpha-D-ribosyltransferase (EC 2.4.2.3, 2.4.2.2), encoded by CP102267_1_4225.